4359 (SBRG/Pseudomonas_putida_GEMs): Histidine metabolism
Organism: an organism or community that the file does not name
18 reactions and 20 genes.
The model file names no subsystems; reactions are grouped by the subsystem or pathway that their identifiers have in BiGG, VMH, KEGG or MetaCyc, so a group may be only a fragment of its pathway.

reaction | equation | compartment | EC | gene rule | PMID
phosphoribosylpyrophosphate synthetase | ATP + Alpha-D-Ribose 5-phosphate <-> AMP + H+ + 5-Phospho-alpha-D-ribose 1-diphosphate | cytosol | 2.7.6.1 | PP_0722 | -
ATP phosphoribosyltransferase | ATP + 5-Phospho-alpha-D-ribose 1-diphosphate -> Diphosphate + 1-(5-Phosphoribosyl)-ATP | cytosol | 2.4.2.17 | (PP_0965 and PP_4890) or 12633_00995 | -
phosphoribosyl ATP pyrophosphatase | H2O + 1-(5-Phosphoribosyl)-ATP -> H+ + Diphosphate + 1-(5-Phosphoribosyl)-AMP | cytosol | 3.6.1.31 | PP_5015 or 12633_05137 | -
phosphoribosyl AMP cyclohydrolase | H2O + 1-(5-Phosphoribosyl)-AMP -> 1-(5-Phosphoribosyl)-5-[(5-phosphoribosylamino)methylideneamino]imidazole-4-carboxamide | cytosol | 3.5.4.19 | PP_5014 | -
1 5 phosphoribosyl 5 5 phosphoribosylamino methylideneamino imidazole 4 carboxamide isomerase | 1-(5-Phosphoribosyl)-5-[(5-phosphoribosylamino)methylideneamino]imidazole-4-carboxamide <-> 5-[(5-phospho-1-deoxyribulos-1-ylamino)methylideneamino]-1-(5-phosphoribosyl)imidazole-4-carboxamide | cytosol | 5.3.1.16 | 12633_00322 | -
Imidazole glycerol 3 phosphate synthase | L-Glutamine + 5-[(5-phospho-1-deoxyribulos-1-ylamino)methylideneamino]-1-(5-phosphoribosyl)imidazole-4-carboxamide -> 5-Amino-1-(5-Phospho-D-ribosyl)imidazole-4-carboxamide + D-erythro-1-(Imidazol-4-yl)glycerol 3-phosphate + L-Glutamate + H+ | cytosol | 2.4.2.-, 4.1.3.-, 4.3.2. | PP_0293 and PP_0290 | -
imidazoleglycerol phosphate dehydratase | D-erythro-1-(Imidazol-4-yl)glycerol 3-phosphate -> H2O + 3-(Imidazol-4-yl)-2-oxopropyl phosphate | cytosol | 4.2.1.19 | PP_0289 | -
histidinol phosphate transaminase | L-Glutamate + 3-(Imidazol-4-yl)-2-oxopropyl phosphate -> 2-Oxoglutarate + L-Histidinol phosphate | cytosol | 2.6.1.9 | PP_0967 | -
histidinol phosphatase | H2O + L-Histidinol phosphate -> L-Histidinol + Phosphate | cytosol | 3.1.3.15 | PP_0059 | -
histidinol dehydrogenase | H2O + L-Histidinol + 2 NAD+ -> 3 H+ + L-Histidine + 2 NADH | cytosol | 1.1.1.23 | PP_0966 or 12633_00996 | -
histidase | L-Histidine -> Ammonium + Urocanate | cytosol | 4.3.1.3 | PP_5032 | -
urocanase | H2O + Urocanate -> 4-Imidazolone-5-propanoate | cytosol | 4.2.1.49 | PP_5033 | -
imidazolonepropionase | 4-Imidazolone-5-propanoate + H2O -> N-Formimidoyl-L-glutamate + H+ | cytosol | 3.5.2.7 | 12633_05152 | -
N formimino L glutamate inimohydrolase | N-Formimidoyl-L-glutamate + H2O + H+ -> N-Formyl-L-glutamate + Ammonium | cytosol | 3.5.3.13 | PP_5036 | -
N Formyl L glutamate amidohydrolase | N-Formyl-L-glutamate + H2O -> Formate + L-Glutamate | cytosol | 3.5.1.68 | PP_5029 | -
Histidinol dehydrogenase, cytosol | H2O + L-Histidinol + 2 NAD+ -> 3 H+ + L-Histidine + 2 NADH | cytosol | 1.1.1.23 | PP_0966 | -
1-(5-phosphoribosyl)-5-[(5-phosphoribosylamino)methylideneamino]imidazole-4-carboxamide isomerase, | 1-(5-Phosphoribosyl)-5-[(5-phosphoribosylamino)methylideneamino]imidazole-4-carboxamide -> 5-[(5-phospho-1-deoxyribulos-1-ylamino)methylideneamino]-1-(5-phosphoribosyl)imidazole-4-carboxamide | cytosol | 5.3.1.16 | PP_0293 | -
Phosphoribosyl-AMP cyclohydrolase, | H2O + 1-(5-Phosphoribosyl)-AMP -> 1-(5-Phosphoribosyl)-5-[(5-phosphoribosylamino)methylideneamino]imidazole-4-carboxamide | cytosol | 3.5.4.19 | PP_5014 | -

Genes: PP_0965, PP_4890, 12633_00995, PP_5036, PP_5032, PP_0966, 12633_00996, PP_0059, PP_0967, PP_0293, PP_0290, PP_0289, 12633_05152, PP_5029, PP_5014, PP_5015, 12633_05137, 12633_00322, PP_0722, PP_5033